Biosynthesis of ansamycins in Tistrella mobilis (strain KA081020-065)
Subsystem of Path2Models BMID000000142496, a genome-scale metabolic model of Tistrella mobilis (strain KA081020-065). It holds 1 reaction and 1 gene.
The model assigns no subsystems; reactions are grouped by the KEGG pathway of their KEGG reaction, so a group may be only a fragment of its pathway. Arrows are two-way because the pipeline did not curate directions.

1. sedoheptulose-7-phosphate:D-glyceraldehyde-3-phosphate glycolaldehydetransferase (MNXR60191_i), EC 2.2.1.-, 2.2.1.1
   sedoheptulose 7-phosphate(2-) + 1-deoxy-1-imino-D-erythrose 4-phosphate <-> 3-amino-3-deoxy-D-fructose 6-phosphate + D-ribose 5-phosphate  (intracellular)
   Genes: TMO_0886